AGORA2 Streptococcus agalactiae MRI Z1 216: Histidine metabolism
Organism: Streptococcus agalactiae MRI Z1 216
12 reactions and 5 genes.

1. ATP phosphoribosyltransferase (ATPPRT), EC 2.4.2.17
   ATP + 5-Phospho-alpha-D-ribose 1-diphosphate → Diphosphate + 1-(5-Phosphoribosyl)-ATP  (cytosol)

2. phosphoribosyl-ATP pyrophosphatase (PRATPP), EC 3.6.1.31
   H2O + 1-(5-Phosphoribosyl)-ATP → H+ + Diphosphate + 1-(5-Phosphoribosyl)-AMP  (cytosol)

3. phosphoribosyl-AMP cyclohydrolase (PRAMPC), EC 3.5.4.19
   H2O + 1-(5-Phosphoribosyl)-AMP → 1-(5-Phosphoribosyl)-5-[(5-phosphoribosylamino)methylideneamino]imidazole-4-carboxamide  (cytosol)

4. 1-(5-phosphoribosyl)-5-[(5-phosphoribosylamino)methylideneamino)imidazole-4-carboxamide isomerase (PRMICI), EC 5.3.1.16
   1-(5-Phosphoribosyl)-5-[(5-phosphoribosylamino)methylideneamino]imidazole-4-carboxamide ⇌ 5-[(5-phospho-1-deoxyribulos-1-ylamino)methylideneamino]-1-(5-phosphoribosyl)imidazole-4-carboxamide  (cytosol)

5. Imidazole-glycerol-3-phosphate synthase (IG3PS), EC 2.4.2.-
   L-glutamine + 5-[(5-phospho-1-deoxyribulos-1-ylamino)methylideneamino]-1-(5-phosphoribosyl)imidazole-4-carboxamide → 5-Amino-1-(5-Phospho-D-ribosyl)imidazole-4-carboxamide + D-erythro-1-(Imidazol-4-yl)glycerol 3-phosphate + L-glutamate + H+  (cytosol)

6. imidazoleglycerol-phosphate dehydratase (IGPDH), EC 4.2.1.19
   D-erythro-1-(Imidazol-4-yl)glycerol 3-phosphate → H2O + 3-(Imidazol-4-yl)-2-oxopropyl phosphate  (cytosol)

7. Histidinol-phosphate aminotransferase (EC 2.6.1.9) (HSTPTr)
   2-Oxoglutarate + L-Histidinol phosphate ⇌ L-glutamate + 3-(Imidazol-4-yl)-2-oxopropyl phosphate  (cytosol)

8. formimidoylglutamase (FGLU), EC 3.5.3.8
   N-Formimidoyl-L-glutamate + H2O + H+ → Formamide + L-glutamate  (cytosol)
   Genes: SAG0164_RS18525

9. histidinol-phosphatase (HISTP), EC 3.1.3.15
   H2O + L-Histidinol phosphate → L-Histidinol + phosphate  (cytosol)
   Genes: 1154879.3.867_11.peg

10. histidinol dehydrogenase (HISTD), EC 1.1.1.23
   H2O + L-Histidinol + 2 NAD+ → 3 H+ + L-histidine + 2 NADH  (cytosol)

11. Histidine Decarboxylase (HISDC), EC 4.1.1.22, 4.1.1.28
   H+ + L-histidine → CO2 + Histamine  (cytosol)
   Genes: WP_000019267.1 or SAG0164_RS15345

12. N-Formyl-L-aspartate amidohydrolase (NFASPAH)
   H2O + N-Formyl-L-aspartate ⇌ L-aspartate + Formate  (cytosol)
   Genes: SAG0164_RS20325

Genes: SAG0164_RS18525, WP_000019267.1, SAG0164_RS15345, 1154879.3.867_11.peg, SAG0164_RS20325